AGORA2 Streptococcus intermedius F0395: O-glycan degradation
Organism: Streptococcus intermedius F0395
5 reactions and 3 genes.

1. GD1b synthase (GD1BS)
   CMP-N-acetyl-beta-neuraminate(2-) + ganglioside GM1 <=> CMP + GD1b + H+  (cytosol)
   Genes: HMPREF9682_RS00395

2. GD2 synthase (GD2S)
   N-Acetyl-D-galactosaminyl-1,4-beta-N-acetylneuraminyl-2,3-alpha-D- galactosyl-1,4-beta-D-glucosylceramide + CMP-N-acetyl-beta-neuraminate(2-) <=> CMP + GD2 + H+  (cytosol)
   Genes: HMPREF9682_RS00395

3. GQ1 synthase (GQ1S)
   CMP-N-acetyl-beta-neuraminate(2-) + GT1a <=> CMP + GQ1 + H+  (cytosol)
   Genes: HMPREF9682_RS00395

4. GT1b synthase (GT1BS)
   CMP-N-acetyl-beta-neuraminate(2-) + N-acetylneuraminosyl-D-galactosyl-N-acetyl-D-galactosaminyl-(N-acetylneuraminosyl)-D-galactosyl-D-glucosylceramide dianion <=> CMP + GT1b + H+  (cytosol)
   Genes: HMPREF9682_RS00395

5. Sialidase, Cytosol (Neu2) (NEU23)
   GT1b + H2O => N-acetylneuraminate + GD1b  (cytosol)
   Genes: HMPREF9682_RS06110 or HMPREF9682_RS07360
   MetaNetX MNXR85310